Fatty acid elongation in Vibrio parahaemolyticus BB22OP
Subsystem of Path2Models BMID000000142183, a genome-scale metabolic model of Vibrio parahaemolyticus BB22OP. It holds 20 reactions and 13 genes.
The model assigns no subsystems; reactions are grouped by the KEGG pathway of their KEGG reaction, so a group may be only a fragment of its pathway. Arrows are two-way because the pipeline did not curate directions.

1. butanoyl-CoA:acetyl-CoA C-butanoyltransferase (MNXR343_i), EC 2.3.1.155, 2.3.1.16, 2.3.1.9
   CoA + 3-oxohexanoyl-CoA ⇌ acetyl-CoA(4-) + butanoyl-CoA  (intracellular)
   Genes: VPBB_A0566 or VPBB_A1026 or VPBB_A1104

2. (S)-hydroxyhexanoyl-CoA:NAD+ oxidoreductase (MNXR2901_i), EC 1.1.1.211, 1.1.1.35
   H(+) + NADH(2-) + 3-oxohexanoyl-CoA ⇌ (S)-3-hydroxyhexanoyl-CoA + NAD(+)  (intracellular)
   Genes: VPBB_0029 or VPBB_2026

3. (S)-Hydroxyhexanoyl-CoA hydro-lyase (MNXR1866_i), EC 4.2.1.-, 4.2.1.17, 4.2.1.74
   H2O + trans-hex-2-enoyl-CoA ⇌ (S)-3-hydroxyhexanoyl-CoA  (intracellular)
   Genes: VPBB_0029 or VPBB_2026

4. (S)-hydroxyoctanoyl-CoA:NAD+ oxidoreductase (MNXR2902_i), EC 1.1.1.211, 1.1.1.35
   H(+) + NADH(2-) + 3-oxooctanoyl-CoA ⇌ (S)-3-hydroxyoctanoyl-CoA + NAD(+)  (intracellular)
   Genes: VPBB_0029 or VPBB_2026

5. (S)-Hydroxyoctanoyl-CoA hydro-lyase (MNXR1867_i), EC 4.2.1.17, 4.2.1.74
   H2O + trans-oct-2-enoyl-CoA ⇌ (S)-3-hydroxyoctanoyl-CoA  (intracellular)
   Genes: VPBB_0029 or VPBB_2026

6. (S)-hydroxydecanoyl-CoA:NAD+ oxidoreductase (MNXR2903_i), EC 1.1.1.211, 1.1.1.35
   H(+) + NADH(2-) + 3-oxodecanoyl-CoA ⇌ (S)-3-hydroxydecanoyl-CoA + NAD(+)  (intracellular)
   Genes: VPBB_0029 or VPBB_2026

7. (S)-Hydroxydecanoyl-CoA hydro-lyase (MNXR1868_i), EC 4.2.1.17, 4.2.1.74
   H2O + trans-dec-2-enoyl-CoA ⇌ (S)-3-hydroxydecanoyl-CoA  (intracellular)
   Genes: VPBB_0029 or VPBB_2026

8. (S)-3-hydroxydodecanoyl-CoA:NAD+ oxidoreductase (MNXR2904_i), EC 1.1.1.211, 1.1.1.35
   H(+) + NADH(2-) + 3-oxolauroyl-CoA ⇌ (S)-3-hydroxylauroyl-CoA + NAD(+)  (intracellular)
   Genes: VPBB_0029 or VPBB_2026

9. (S)-3-Hydroxydodecanoyl-CoA hydro-lyase (MNXR1869_i), EC 4.2.1.17, 4.2.1.74
   H2O + trans-dodec-2-enoyl-CoA(4-) ⇌ (S)-3-hydroxylauroyl-CoA  (intracellular)
   Genes: VPBB_0029 or VPBB_2026

10. (S)-3-Hydroxytetradecanoyl-CoA:NAD+ oxidoreductase (MNXR2905_i), EC 1.1.1.211, 1.1.1.35
   H(+) + NADH(2-) + 3-oxotetradecanoyl-CoA ⇌ (S)-3-hydroxytetradecanoyl-CoA + NAD(+)  (intracellular)
   Genes: VPBB_0029 or VPBB_2026

11. (S)-3-Hydroxytetradecanoyl-CoA hydro-lyase (MNXR1870_i), EC 4.2.1.17, 4.2.1.74
   H2O + trans-tetradec-2-enoyl-CoA ⇌ (S)-3-hydroxytetradecanoyl-CoA  (intracellular)
   Genes: VPBB_0029 or VPBB_2026

12. (S)-3-Hydroxyhexadecanoyl-CoA:NAD+ oxidoreductase (MNXR2906_i), EC 1.1.1.211, 1.1.1.35
   H(+) + NADH(2-) + 3-oxopalmitoyl-CoA(4-) ⇌ NAD(+) + (S)-3-hydroxypalmitoyl-CoA  (intracellular)
   Genes: VPBB_0029 or VPBB_2026

13. (S)-3-Hydroxyhexadecanoyl-CoA hydro-lyase (MNXR1871_i), EC 4.2.1.17, 4.2.1.74
   H2O + (E)-hexadec-2-enoyl-CoA ⇌ (S)-3-hydroxypalmitoyl-CoA  (intracellular)
   Genes: VPBB_0029 or VPBB_2026

14. hexadecanoyl-CoA:NADP+ trans-2-oxidoreductase (MNXR14765_i), EC 1.3.1.38, 1.3.1.8
   H(+) + (E)-hexadec-2-enoyl-CoA + NADPH ⇌ NADP(+) + palmitoyl-CoA  (intracellular)
   Genes: VPBB_2105

15. trans-Tetradec-2-enoyl-CoA reductase (MNXR15513_i), EC 1.3.1.38, 1.3.1.8
   H(+) + NADPH + trans-tetradec-2-enoyl-CoA ⇌ myristoyl-CoA(4-) + NADP(+)  (intracellular)
   Genes: VPBB_2105

16. trans-Dodec-2-enoyl-CoA reductase (MNXR15466_i), EC 1.3.1.38, 1.3.1.8
   H(+) + NADPH + trans-dodec-2-enoyl-CoA(4-) ⇌ lauroyl-CoA(4-) + NADP(+)  (intracellular)
   Genes: VPBB_2105

17. trans-Dec-2-enoyl-CoA reductase (MNXR15771_i), EC 1.3.1.38, 1.3.1.8
   H(+) + trans-dec-2-enoyl-CoA + NADPH ⇌ decanoyl-CoA + NADP(+)  (intracellular)
   Genes: VPBB_2105

18. trans-Oct-2-enoyl-CoA reductase (MNXR11079_i), EC 1.3.1.38, 1.3.1.8
   H(+) + NADPH + trans-oct-2-enoyl-CoA ⇌ octanoyl-CoA(4-) + NADP(+)  (intracellular)
   Genes: VPBB_2105

19. trans-Hex-2-enoyl-CoA reductase (MNXR11078_i), EC 1.3.1.38, 1.3.1.8
   H(+) + NADPH + trans-hex-2-enoyl-CoA ⇌ NADP(+) + hexanoyl-CoA  (intracellular)
   Genes: VPBB_2105

20. Palmitoyl-CoA hydrolase (MNXR1988_i), EC 3.1.2.2, 3.1.2.22
   H2O + palmitoyl-CoA ⇌ H(+) + palmitate + CoA  (intracellular)
   Genes: VPBB_1810 or VPBB_0906 or VPBB_A0819 or VPBB_0359 or VPBB_0824 or VPBB_1804 or VPBB_A1052